A KEGG organism pathway
Organism: Klebsiella oxytoca CAV1374 (Prokaryotes > Bacteria > Enterobacteria > Klebsiella)
Derived from the reference map by orthology, which does not show that the pathway is active here.

## Reaction sequence 1 (genes listed for only part of it)
1. Tetrahydrofolate <=> 5,10-Methylenetetrahydrofolate. 5,10-Methylenetetrahydrofolate + Glycine + H2O <=> Tetrahydrofolate + L-Serine (R00945, EC 2.1.2.1). Catalysed by glycine hydroxymethyltransferase: AB185_14535.
2. 5,10-Methylenetetrahydrofolate <=> 5,10-Methenyltetrahydrofolate. 5,10-Methylenetetrahydrofolate + NADP+ <=> 5,10-Methenyltetrahydrofolate + NADPH (R01220, EC 1.5.1.5). Catalysed by methylenetetrahydrofolate dehydrogenase (NADP+) / methenyltetrahydrofolate cyclohydrolase: AB185_28990.
3. 5,10-Methenyltetrahydrofolate <=> 10-Formyltetrahydrofolate. 5,10-Methenyltetrahydrofolate + H2O <=> 10-Formyltetrahydrofolate + H+ (R01655, EC 3.5.4.9). Catalysed by methylenetetrahydrofolate dehydrogenase (NADP+) / methenyltetrahydrofolate cyclohydrolase: AB185_28990.
4. 10-Formyltetrahydrofolate <=> Tetrahydrofolate. Reaction R00943. No gene is listed for this step.

## Further reactions
* 5-Methyltetrahydrofolate <=> Tetrahydrofolate. 5-Methyltetrahydrofolate + L-Homocysteine <=> Tetrahydrofolate + L-Methionine (R00946, EC 2.1.1.13). Catalysed by 5-methyltetrahydrofolate--homocysteine methyltransferase: metH (AB185_05525).
* Tetrahydrofolate <=> 5,10-Methylenetetrahydrofolate. [Protein]-S8-aminomethyldihydrolipoyllysine + Tetrahydrofolate <=> Dihydrolipoylprotein + 5,10-Methylenetetrahydrofolate + Ammonia (R04125, EC 2.1.2.10). Catalysed by glycine cleavage system T protein (aminomethyltransferase): gcvT (AB185_11635).
* 5,10-Methylenetetrahydrofolate <=> Dihydrofolate. dUMP + 5,10-Methylenetetrahydrofolate <=> Dihydrofolate + dTMP (R02101, EC 2.1.1.45). Catalysed by thymidylate synthase: AB185_12345.
* Dihydrofolate <=> Tetrahydrofolate. Tetrahydrofolate + NAD+ <=> Dihydrofolate + NADH + H+ (R00936, EC 1.5.1.3). Catalysed by dihydrofolate reductase: folA (AB185_31765); dihydromonapterin reductase / dihydrofolate reductase: AB185_20015; dihydrofolate reductase (trimethoprim resistance protein): AB185_00165.
* Dihydrofolate <=> Tetrahydrofolate. Tetrahydrofolate + NADP+ <=> Dihydrofolate + NADPH + H+ (R00939, EC 1.5.1.3). Catalysed by dihydrofolate reductase: folA; dihydromonapterin reductase / dihydrofolate reductase: AB185_20015; dihydrofolate reductase (trimethoprim resistance protein): AB185_00165.
* 5,10-Methylenetetrahydrofolate => 5-Methyltetrahydrofolate. 5-Methyltetrahydrofolate + NAD+ <=> 5,10-Methylenetetrahydrofolate + NADH + H+ (R07168, EC 1.5.1.54). Catalysed by methylenetetrahydrofolate reductase (NADH): metF (AB185_06475).
* 5,10-Methenyltetrahydrofolate => Folinic acid. Folinic acid <=> 5,10-Methenyltetrahydrofolate + H2O (R02300, EC 2.1.2.10). Catalysed by glycine cleavage system T protein (aminomethyltransferase): gcvT.
* Folinic acid => 5,10-Methenyltetrahydrofolate. ATP + Folinic acid + H+ <=> ADP + Orthophosphate + 5,10-Methenyltetrahydrofolate (R02301, EC 6.3.3.2). Catalysed by 5-formyltetrahydrofolate cyclo-ligase: AB185_11605.
* 5,10-Methenyltetrahydrofolate => Tetrahydrofolate. 5'-Phosphoribosylglycinamide + 5,10-Methenyltetrahydrofolate + H2O <=> 5'-Phosphoribosyl-N-formylglycinamide + Tetrahydrofolate (R04326, EC 2.1.2.2). Catalysed by phosphoribosylglycinamide formyltransferase 1: purN (AB185_14930).
* 10-Formyltetrahydrofolate => Tetrahydrofolate. 10-Formyltetrahydrofolate + H2O <=> Formate + Tetrahydrofolate (R00944, EC 3.5.1.10). Catalysed by formyltetrahydrofolate deformylase: AB185_18810.
* 10-Formyltetrahydrofolate => Tetrahydrofolate. L-Methionyl-tRNA + 10-Formyltetrahydrofolate <=> Tetrahydrofolate + N-Formylmethionyl-tRNA (R03940, EC 2.1.2.9). Catalysed by methionyl-tRNA formyltransferase: fmt (AB185_09545).
* 10-Formyltetrahydrofolate <=> Tetrahydrofolate. 10-Formyltetrahydrofolate + 5'-Phosphoribosylglycinamide <=> Tetrahydrofolate + 5'-Phosphoribosyl-N-formylglycinamide (R04325, EC 2.1.2.2). Catalysed by phosphoribosylglycinamide formyltransferase 1: purN.
* 10-Formyltetrahydrofolate <=> Tetrahydrofolate. 10-Formyltetrahydrofolate + 1-(5'-Phosphoribosyl)-5-amino-4-imidazolecarboxamide <=> Tetrahydrofolate + 1-(5'-Phosphoribosyl)-5-formamido-4-imidazolecarboxamide (R04560, EC 2.1.2.3). Catalysed by phosphoribosylaminoimidazolecarboxamide formyltransferase / IMP cyclohydrolase: purH (AB185_05585).
* Folate => Tetrahydrofolate. Tetrahydrofolate + 2 NAD+ <=> Folate + 2 NADH + 2 H+ (R00937, EC 1.5.1.3). Catalysed by dihydrofolate reductase: folA; dihydrofolate reductase (trimethoprim resistance protein): AB185_00165.
* Folate => Tetrahydrofolate. Tetrahydrofolate + 2 NADP+ <=> Folate + 2 NADPH + 2 H+ (R00940, EC 1.5.1.3). Catalysed by dihydrofolate reductase: folA; dihydrofolate reductase (trimethoprim resistance protein): AB185_00165.
* Folate <=> Dihydrofolate. Dihydrofolate + NAD+ <=> Folate + NADH + H+ (R02235, EC 1.5.1.3). Catalysed by dihydrofolate reductase: folA; dihydrofolate reductase (trimethoprim resistance protein): AB185_00165.
* Folate <=> Dihydrofolate. Dihydrofolate + NADP+ <=> Folate + NADPH + H+ (R02236, EC 1.5.1.3). Catalysed by dihydrofolate reductase: folA; dihydrofolate reductase (trimethoprim resistance protein): AB185_00165.

This pathway is One carbon pool by folate - Klebsiella oxytoca CAV1374.
KEGG pathway koc00670
Class: Metabolism > Metabolism of cofactors and vitamins

## Modules complete in this genome
* Tetrahydrofolate biosynthesis, GTP => THF (M00126)
* Methionine degradation (M00035)
* Cysteine biosynthesis, homocysteine + serine => cysteine (M00338)
* Betaine biosynthesis, choline => betaine (M00555)
* Glycine cleavage system (M00621)
